Cardiolipin Biosynthesis CL(16:1(9Z)/18:1(9Z)/18:1(9Z)/22:6(4Z,7Z,10Z,13Z,16Z,19Z)) (SMP0077909, PW078925)

Organism: Bos taurus
Category: Metabolic

Description
Cardiolipin (CL) is an important component of the inner mitochondrial membrane where it constitutes about 20% of the total lipid composition. It is essential for the optimal function of numerous enzymes that are involved in mitochondrial energy metabolism. (Wikipedia) Cardiolipin biosynthesis occurs mainly in the mitochondria, but there also exists an alternative synthesis route for CDP-diacylglycerol that takes place in the endoplasmic reticulum. This second route may supplement this pathway. All membrane-localized enzymes are coloured dark green in the image. First, dihydroxyacetone phosphate (or glycerone phosphate) from glycolysis is used by the cytosolic enzyme glycerol-3-phosphate dehydrogenase [NAD(+)] to synthesize sn-glycerol 3-phosphate. Second, the mitochondrial outer membrane enzyme glycerol-3-phosphate acyltransferase esterifies an acyl-group to the sn-1 position of sn-glycerol 3-phosphate to form 1-acyl-sn-glycerol 3-phosphate (lysophosphatidic acid or LPA). Third, the enzyme 1-acyl-sn-glycerol-3-phosphate acyltransferase converts LPA into phosphatidic acid (PA or 1,2-diacyl-sn-glycerol 3-phosphate) by esterifying an acyl-group to the sn-2 position of the glycerol backbone. PA is then transferred to the inner mitochondrial membrane to continue cardiolipin synthesis. Fourth, magnesium-dependent phosphatidate cytidylyltransferase catalyzes the conversion of PA into CDP-diacylglycerol. Fifth, CDP-diacylglycerol--glycerol-3-phosphate 3-phosphatidyltransferase synthesizes phosphatidylglycerophosphate (PGP). Sixth, phosphatidylglycerophosphatase and protein-tyrosine phosphatase dephosphorylates PGP to form phosphatidylglycerol (PG). Last, cardiolipin synthase catalyzes the synthesis of cardiolipin by transferring a phosphatidyl group from a second CDP-diacylglycerol to PG. It requires a divalent metal cation cofactor.

Reactions
1. NADH + Dihydroxyacetone phosphate + Hydrogen Ion => NAD + Glycerol 3-phosphate; catalysed by Glycerol-3-phosphate dehydrogenase [NAD(+)], cytoplasmic (GPD1)
2. Palmitoleyl-CoA + Glycerol 3-phosphate => Coenzyme A + LPA(16:1(9Z)/0:0); catalysed by Dihydroxyacetone phosphate acyltransferase (GNPAT)
3. LPA(16:1(9Z)/0:0) + Oleoyl-CoA => PA(16:1(9Z)/18:1(9Z)) + Coenzyme A; catalysed by 1-acyl-sn-glycerol-3-phosphate acyltransferase delta (AGPAT4)
4. Transport: PA(16:1(9Z)/18:1(9Z)) [Mitochondrial Outer Membrane] => PA(16:1(9Z)/18:1(9Z)) [Mitochondrial Inner Membrane]
5. PA(16:1(9Z)/18:1(9Z)) + Cytidine triphosphate => Pyrophosphate + CDP-DG(16:1(9Z)/18:1(9Z)); catalysed by Phosphatidate cytidylyltransferase 2 (CDS2); EC 2.7.7.41
6. Glycerol 3-phosphate + CDP-DG(16:1(9Z)/18:1(9Z)) => Cytidine monophosphate + PGP(16:1(9Z)/18:1(9Z)); catalysed by CDP-diacylglycerol--glycerol-3-phosphate 3-phosphatidyltransferase, mitochondrial (PGS1); EC 2.7.8.5
7. Water + PGP(16:1(9Z)/18:1(9Z)) => PG(16:1(9Z)/18:1(9Z)) + Phosphate; catalysed by Protein tyrosine phosphatase, mitochondrial 1 (PTPMT1)
8. PG(16:1(9Z)/18:1(9Z)) + CDP-DG(18:1(9Z)/22:6(4Z,7Z,10Z,13Z,16Z,19Z)) => Cytidine monophosphate + CL(16:1(9Z)/18:1(9Z)/18:1(9Z)/22:6(4Z,7Z,10Z,13Z,16Z,19Z)); catalysed by CRLS1 protein (CRLS1)

Linked pathways
Glycolysis via Dihydroxyacetone phosphate

Proteins
Glycerol-3-phosphate dehydrogenase [NAD(+)], cytoplasmic (GPD1, Q5EA88); Phosphatidate cytidylyltransferase 2 (CDS2, A0JNC1); Dihydroxyacetone phosphate acyltransferase (GNPAT, A4IF87); CDP-diacylglycerol--glycerol-3-phosphate 3-phosphatidyltransferase, mitochondrial (PGS1, Q2KJ28); CRLS1 protein (CRLS1, A5PJS7); Protein tyrosine phosphatase, mitochondrial 1 (PTPMT1, Q2NKZ7); 1-acyl-sn-glycerol-3-phosphate acyltransferase delta (AGPAT4, Q5E9R2)

Metabolites
CDP-DG(16:1(9Z)/18:1(9Z)); CDP-DG(18:1(9Z)/22:6(4Z,7Z,10Z,13Z,16Z,19Z)); CL(16:1(9Z)/18:1(9Z)/18:1(9Z)/22:6(4Z,7Z,10Z,13Z,16Z,19Z)); Coenzyme A; Cytidine monophosphate; Cytidine triphosphate; Dihydroxyacetone phosphate; Glycerol 3-phosphate; Hydrogen Ion; LPA(16:1(9Z)/0:0); NAD; NADH; Oleoyl-CoA; PA(16:1(9Z)/18:1(9Z)); PG(16:1(9Z)/18:1(9Z)); PGP(16:1(9Z)/18:1(9Z)); Palmitoleyl-CoA; Phosphate; Pyrophosphate; Water